A KEGG organism pathway
Organism: Yersinia pseudotuberculosis YPIII (serotype O:3) (Prokaryotes > Bacteria > Enterobacteria > Yersinia)
Genes are placed on KEGG's reference pathway by orthology. The organism may not use every step.

## Reactions
Propenoyl-CoA <=> 3-Hydroxypropionyl-CoA. 3-Hydroxypropionyl-CoA <=> Propenoyl-CoA + H2O (R03045, EC 4.2.1.17). Catalysed by 3-hydroxyacyl-CoA dehydrogenase / enoyl-CoA hydratase / 3-hydroxybutyryl-CoA epimerase: YPK_1509; 3-hydroxyacyl-CoA dehydrogenase / enoyl-CoA hydratase / 3-hydroxybutyryl-CoA epimerase / enoyl-CoA isomerase: YPK_3933.
3-Oxopropanoate => Acetyl-CoA. 3-Oxopropanoate + CoA + NAD+ <=> Acetyl-CoA + CO2 + NADH + H+ (R00705, EC 1.2.1.18, 1.2.1.27). Catalysed by malonate-semialdehyde dehydrogenase (acetylating) / methylmalonate-semialdehyde dehydrogenase: YPK_3049.
3-Oxopropanoate => Acetyl-CoA. 3-Oxopropanoate + CoA + NADP+ <=> Acetyl-CoA + CO2 + NADPH + H+ (R00706, EC 1.2.1.18). Catalysed by malonate-semialdehyde dehydrogenase (acetylating) / methylmalonate-semialdehyde dehydrogenase: YPK_3049.
(Z)-But-2-ene-1,2,3-tricarboxylate <=> (2S,3R)-3-Hydroxybutane-1,2,3-tricarboxylate. (2S,3R)-3-Hydroxybutane-1,2,3-tricarboxylate <=> (Z)-But-2-ene-1,2,3-tricarboxylate + H2O (R04425, EC 4.2.1.99). Catalysed by aconitate hydratase 2 / 2-methylisocitrate dehydratase: YPK_3487.
Propanoyl-CoA <=> Propionyladenylate. Propionyladenylate + CoA <=> AMP + Propanoyl-CoA (R00926, EC 6.2.1.1). Catalysed by acetyl-CoA synthetase: YPK_3921.
Propionyladenylate <=> Propanoate. ATP + Propanoate <=> Diphosphate + Propionyladenylate (R01354, EC 6.2.1.1). Catalysed by acetyl-CoA synthetase: YPK_3921.
Propanoyl phosphate <=> Propanoyl-CoA. Propanoyl-CoA + Orthophosphate <=> Propanoyl phosphate + CoA (R00921, EC 2.3.1.8). Catalysed by phosphate acetyltransferase: YPK_1550.
2-Oxobutanoate <=> Propanoyl-CoA. 2-Oxobutanoate + CoA <=> Propanoyl-CoA + Formate (R06987, EC 2.3.1.54). Catalysed by formate C-acetyltransferase: YPK_2677.
Enzyme N6-(dihydrolipoyl)lysine => Enzyme N6-(lipoyl)lysine. Enzyme N6-(dihydrolipoyl)lysine + NAD+ <=> Enzyme N6-(lipoyl)lysine + NADH + H+ (R07618, EC 1.8.1.4). Catalysed by dihydrolipoyl dehydrogenase: YPK_3489, YPK_4081.
Propanoate <=> Propanoyl phosphate. ATP + Propanoate <=> ADP + Propanoyl phosphate (R01353, EC 2.7.2.1). Catalysed by acetate kinase: YPK_1551.
Propenoyl-CoA => Propanoyl-CoA. Propanoyl-CoA + NADP+ <=> Propenoyl-CoA + NADPH + H+ (R00919, EC 1.3.1.-). Catalysed by acrylyl-CoA reductase (NADPH): YPK_0463.
beta-Alanine <=> 3-Oxopropanoate. beta-Alanine + 2-Oxoglutarate <=> 3-Oxopropanoate + L-Glutamate (R00908, EC 2.6.1.19). Catalysed by 4-aminobutyrate aminotransferase: YPK_1335.
Acetyl-CoA => Malonyl-CoA. ATP + Acetyl-CoA + HCO3- <=> ADP + Orthophosphate + Malonyl-CoA (R00742, EC 6.4.1.2). Catalysed by acetyl-CoA carboxylase, biotin carboxylase subunit: YPK_0458; acetyl-CoA carboxylase carboxyl transferase subunit alpha: YPK_1082; acetyl-CoA carboxylase carboxyl transferase subunit beta: YPK_1531; acetyl-CoA carboxylase biotin carboxyl carrier protein: YPK_0459.
(S)-Methylmalonate semialdehyde => Propanoyl-CoA. (S)-Methylmalonate semialdehyde + CoA + NAD+ <=> Propanoyl-CoA + CO2 + NADH + H+ (R00935, EC 1.2.1.27). Catalysed by malonate-semialdehyde dehydrogenase (acetylating) / methylmalonate-semialdehyde dehydrogenase: YPK_3049.
Succinate <=> Succinyl-CoA. ATP + Succinate + CoA <=> ADP + Orthophosphate + Succinyl-CoA (R00405, EC 6.2.1.5). Catalysed by succinyl-CoA synthetase alpha subunit: YPK_2965; succinyl-CoA synthetase beta subunit: YPK_2966.
Glycerone phosphate => Methylglyoxal. Glycerone phosphate <=> Methylglyoxal + Orthophosphate (R01016, EC 4.2.3.3). Catalysed by methylglyoxal synthase: YPK_2624.
Methylglyoxal => Hydroxyacetone. Methylglyoxal + NADPH + H+ <=> Hydroxyacetone + NADP+ (R02528, EC 1.1.1.-). Catalysed by NADP-dependent alcohol dehydrogenase: YPK_0668.

## Compounds on the reference map, across all species
Acetyl-CoA; Succinate; Thiamin diphosphate; Malonyl-CoA; Succinyl-CoA; beta-Alanine; Propanoyl-CoA; 2-Oxobutanoate; Glycerone phosphate; Propanoate; (S)-Lactate; 3-Oxopropanoate; (S)-Lactaldehyde; Propanal; Acrylic acid; Methylglyoxal; Propane-1,2-diol; (S)-Methylmalonyl-CoA; Propynoate; Lactoyl-CoA; Propenoyl-CoA; 3-Hydroxypropanoate; (R)-Methylmalonyl-CoA; Methylmalonate; 2-Methylcitrate; beta-Alanyl-CoA; Propanoyl phosphate; (Z)-But-2-ene-1,2,3-tricarboxylate; (2S,3R)-3-Hydroxybutane-1,2,3-tricarboxylate; Hydroxyacetone; 3-Hydroxypropionyl-CoA; Propane-1-ol; Propionyladenylate; 2-Hydroxybutanoic acid; 3-Oxopropionyl-CoA; (S)-Methylmalonate semialdehyde; Enzyme N6-(lipoyl)lysine; Enzyme N6-(dihydrolipoyl)lysine; 2-(alpha-Hydroxypropyl)thiamine diphosphate; Enzyme N6-(S-propyldihydrolipoyl)lysine; 2-Methyl-trans-aconitate

Name of this pathway: Propanoate metabolism - Yersinia pseudotuberculosis YPIII (serotype O:3)
KEGG pathway ypy00640
Class: Metabolism > Carbohydrate metabolism

## Related pathways
Glycolysis / Gluconeogenesis; Citrate cycle (TCA cycle); Glycine, serine and threonine metabolism; Cysteine and methionine metabolism; Valine, leucine and isoleucine degradation; beta-Alanine metabolism; Pyruvate metabolism; C5-Branched dibasic acid metabolism; Pantothenate and CoA biosynthesis
